Pathway: O-Antigen nucleotide sugar biosynthesis - Butyrate-producing bacterium SM4/1
KEGG pathway bprm00541
Organism: Butyrate-producing bacterium SM4/1 (Prokaryotes > Bacteria > Clostridia > unclassified Eubacteriales)
The steps and any description are KEGG's general ones. This genome's genes are matched to them by orthology.
Only part of this genome's gene assignments is listed here.
Class: Metabolism > Glycan biosynthesis and metabolism

[GDP-DDmanHep biosynthesis, sedoheptulose-7P => GDP-DDmanHep (module M01028, partly present)]
1. Sedoheptulose 7-phosphate => D-glycero-alpha-D-manno-Heptose 7-phosphate. Reaction R09769.
2. D-glycero-alpha-D-manno-Heptose 7-phosphate => D-glycero-alpha-D-manno-Heptose 1,7-bisphosphate. D-glycero-alpha-D-manno-Heptose 7-phosphate + ATP <=> D-glycero-alpha-D-manno-Heptose 1,7-bisphosphate + ADP (R09770, EC 2.7.1.168). Catalysed by D-glycero-alpha-D-manno-heptose-7-phosphate kinase: CL3_13500.
3. D-glycero-alpha-D-manno-Heptose 1,7-bisphosphate => D-glycero-alpha-D-manno-Heptose 1-phosphate. Reaction R09771.
4. D-glycero-alpha-D-manno-Heptose 1-phosphate => GDP-D-glycero-alpha-D-manno-heptose. D-glycero-alpha-D-manno-Heptose 1-phosphate + GTP <=> GDP-D-glycero-alpha-D-manno-heptose + Diphosphate (R09772, EC 2.7.7.71). Catalysed by D-glycero-alpha-D-manno-heptose 1-phosphate guanylyltransferase: CL3_13510.

[Further reactions]
- CDP-glucose => CDP-4-dehydro-6-deoxy-D-glucose. CDP-glucose <=> CDP-4-dehydro-6-deoxy-D-glucose + H2O (R02426, EC 4.2.1.45). Catalysed by CDP-glucose 4,6-dehydratase: CL3_13430.
- dTDP-4-oxo-6-deoxy-D-glucose <=> dTDP-4-dehydro-beta-L-rhamnose (R06514, EC 5.1.3.13). Catalysed by dTDP-4-dehydrorhamnose 3,5-epimerase: CL3_08530.
- dTDP-4-dehydro-beta-L-rhamnose => dTDP-L-rhamnose. dTDP-L-rhamnose + NADP+ <=> dTDP-4-dehydro-beta-L-rhamnose + NADPH + H+ (R02777, EC 1.1.1.133). Catalysed by dTDP-4-dehydrorhamnose reductase: CL3_27220.
